glycolysis V (Pyrococcus) in Isoalcanivorax pacificus
Subsystem of Alcanivorax-pacificus (paromita98/RECONSTRUCTION-OF-GENOME-SCALE-METABOLIC-MODEL), a genome-scale metabolic model of Isoalcanivorax pacificus. It holds 21 reactions and 6 genes.

reaction | equation | compartment | EC | gene rule | PMID
2-phospho-D-glycerate hydro-lyase (phosphoenolpyruvate-forming) | 2-Phospho-D-glycerate ⇌ H2O + Phosphoenolpyruvate | cytosol | 4.2.1.11 | NZ_CP004387_1_2719934_2718657 | -
ATP:pyruvate 2-O-phosphotransferase | H+ + ADP + Phosphoenolpyruvate → Pyruvate + ATP | cytosol | 2.7.1.40 | NZ_CP004387_1_3834205_3835647 | -
ATP:pyruvate,water phosphotransferase | H2O + Pyruvate + ATP → Phosphate + 3 H+ + AMP + Phosphoenolpyruvate | cytosol | 2.7.9.2 | NZ_CP004387_1_2110582_2108222 | -
GTP:pyruvate 2-O-phosphotransferase | H+ + Phosphoenolpyruvate + GDP → Pyruvate + GTP | cytosol | 2.7.1.40 | NZ_CP004387_1_3834205_3835647 | -
CTP:pyruvate 2-O-phosphotransferase | H+ + Phosphoenolpyruvate + CDP → Pyruvate + CTP | cytosol | 2.7.1.40 | NZ_CP004387_1_3834205_3835647 | -
UTP:pyruvate 2-O-phosphotransferase | H+ + UDP + Phosphoenolpyruvate → Pyruvate + UTP | cytosol | 2.7.1.40 | NZ_CP004387_1_3834205_3835647 | -
ITP:pyruvate 2-O-phosphotransferase | H+ + Phosphoenolpyruvate + IDP → Pyruvate + ITP | cytosol | 2.7.1.40 | NZ_CP004387_1_3834205_3835647 | -
dATP:pyruvate 2-O-phosphotransferase | H+ + Phosphoenolpyruvate + dADP → Pyruvate + dATP | cytosol | 2.7.1.40 | NZ_CP004387_1_3834205_3835647 | -
dGTP:pyruvate 2-O-phosphotransferase | H+ + Phosphoenolpyruvate + dGDP → Pyruvate + dGTP | cytosol | 2.7.1.40 | NZ_CP004387_1_3834205_3835647 | -
NTP:pyruvate O2-phosphotransferase | H+ + Phosphoenolpyruvate + NDP → Pyruvate + NTP | cytosol | 2.7.1.40 | NZ_CP004387_1_3834205_3835647 | -
D-glucose-6-phosphate aldose-ketose-isomerase | D-glucose-6-phosphate ⇌ D-fructose-6-phosphate | cytosol | 5.3.1.9 | NZ_CP004387_1_2322326_2320737 | -
beta-D-Glucose 6-phosphate ketol-isomerase | beta-D-Glucose 6-phosphate ⇌ D-fructose-6-phosphate | cytosol | 5.3.1.9 | NZ_CP004387_1_2322326_2320737 | -
D-fructose-1,6-bisphosphate D-glyceraldehyde-3-phosphate-lyase (glycerone-phosphate-forming) | D-fructose-1,6-bisphosphate ⇌ Glycerone-phosphate + Glyceraldehyde3-phosphate | cytosol | 4.1.2.13, 4.1.2.7 | - | -
D-glyceraldehyde-3-phosphate aldose-ketose-isomerase | Glyceraldehyde3-phosphate ⇌ Glycerone-phosphate | cytosol | 5.3.1.1 | NZ_CP004387_1_3704434_3703697 | -
Sedoheptulose 1,7-bisphosphate D-glyceraldehyde-3-phosphate-lyase | Sedoheptulose 1,7-bisphosphate ⇌ Glycerone-phosphate + D-Erythrose4-phosphate | cytosol | 4.1.2.13, 4.1.2.7 | - | -
D-Fructose 1-phosphate D-glyceraldehyde-3-phosphate-lyase | D-fructose-1-phosphate ⇌ Glycerone-phosphate + D-Glyceraldehyde | cytosol | 4.1.2.13, 4.1.2.7 | - | -
beta-D-fructose-1,6-bisphosphate D-glyceraldehyde-3-phosphate-lyase (glycerone-phosphate-forming) | 1,6-di-O-phosphonato-beta-D-fructofuranose ⇌ Glycerone-phosphate + Glyceraldehyde3-phosphate | cytosol | 4.1.2.13, 4.1.2.7 | - | -
2-Phospho-D-glycerate 2,3-phosphomutase | 2-Phospho-D-glycerate ⇌ 3-Phosphoglycerate | cytosol | 5.4.2.11, 3.1.3.13 | NZ_CP004387_1_2409126_2409860 | -
alpha-D-Glucose 6-phosphate ketol-isomerase | D-glucose-6-phosphate ⇌ beta-D-Glucose 6-phosphate | cytosol | 5.3.1.9 | NZ_CP004387_1_2322326_2320737 | -
3-Phospho-D-erythronate hydro-lyase | 3-Phospho-D-erythronate ⇌ H2O + Phosphoenol-4-deoxy-3-tetrulosonate | cytosol | 4.2.1.11 | NZ_CP004387_1_2719934_2718657 | -
alpha-D-Glucose 6-phosphate ketol-isomerase | 6-O-phosphonato-alpha-D-glucopyranose ⇌ 6-O-phosphonato-beta-D-fructofuranose | cytosol | 5.3.1.9 | NZ_CP004387_1_2322326_2320737 | -